One subsystem of Model Exported from COBRA Toolbox (segrelab/Prochlorococcus_Model), a genome-scale metabolic model of Prochlorococcus marinus subsp. pastoris str. CCMP1986: 10 reactions and 11 genes.

- Orthophosphate + Sucrose <=> D-Fructose + D-Glucose 1-phosphate in the cytoplasm. sucrose:phosphate alpha-D-glucosyltransferase, encoded by COBRAProtein348.
- UTP + D-Glucose 1-phosphate <=> Diphosphate + UDP-glucose in the cytoplasm. UTP:alpha-D-glucose-1-phosphate uridylyltransferase, no gene assigned.
- H2O + 2 NAD+ + UDP-glucose <=> 2 NADH + 2 H+ + UDP-glucuronate in the cytoplasm. UDP-glucose:NAD+ 6-oxidoreductase, encoded by COBRAProtein423.
- UDP-glucuronate <=> UDP-D-galacturonate; in the cytoplasm. UDP-glucuronate 4-epimerase, encoded by COBRAProtein418.
- UDP-glucose + D-Fructose 6-phosphate <=> UDP + Sucrose 6-phosphate in the cytoplasm. UDP-glucose:D-fructose-6-phosphate 2-alpha-D-glucosyltransferase, encoded by COBRAProtein567.
- ATP + D-Glucose 1-phosphate => Diphosphate + ADP-glucose in the cytoplasm. ATP:alpha-D-glucose-1-phosphate adenylyltransferase, encoded by COBRAProtein283.
- ADP-glucose => ADP + Amylose in the cytoplasm. ADP-glucose:1,4-alpha-D-glucan 4-alpha-D-glucosyltransferase, encoded by COBRAProtein239.
- Amylose => Glycogen in the cytoplasm. 1,4-alpha-D-Glucan:1,4-alpha-D-glucan 6-alpha-D-(1,4-alpha-D-glucano)-transferase, encoded by COBRAProtein226 and COBRAProtein446.
- Orthophosphate + Amylose => D-Glucose 1-phosphate in the cytoplasm. 1,4-alpha-D-glucan:phosphate alpha-D-glucosyltransferase, encoded by COBRAProtein520 and COBRAProtein129.
- CTP + D-Glucose 1-phosphate => Diphosphate + CDP-glucose in the cytoplasm. CTP:alpha-D-glucose-1-phosphate cytidylyltransferase, encoded by COBRAProtein413.

Genes: COBRAProtein423, COBRAProtein567, COBRAProtein348, COBRAProtein283, COBRAProtein413, COBRAProtein418, COBRAProtein226, COBRAProtein446, COBRAProtein239, COBRAProtein520, COBRAProtein129

Subsystem: Starch and sucrose metabolism